# Cardiolipin Biosynthesis CL(22:6(4Z,7Z,10Z,13Z,16Z,19Z)/18:1(9Z)/20:5(5Z,8Z,11Z,14Z,17Z)/22:5(7Z,10Z,13Z,16Z,19Z)) (SMP0323371)

Organism: Mus musculus
Category: Metabolite Pathway / Metabolic

## Summary
Cardiolipin (CL) is an important component of the inner mitochondrial membrane where it constitutes about 20% of the total lipid composition. It is essential for the optimal function of numerous enzymes that are involved in mitochondrial energy metabolism (Wikipedia). Cardiolipin biosynthesis occurs mainly in the mitochondria, but there also exists an alternative synthesis route for CDP-diacylglycerol that takes place in the endoplasmic reticulum. This second route may supplement this pathway. All membrane-localized enzymes are coloured dark green in the image. First, dihydroxyacetone phosphate (or glycerone phosphate) from glycolysis is used by the cytosolic enzyme glycerol-3-phosphate dehydrogenase [NAD(+)] to synthesize sn-glycerol 3-phosphate. Second, the mitochondrial outer membrane enzyme glycerol-3-phosphate acyltransferase esterifies an acyl-group to the sn-1 position of sn-glycerol 3-phosphate to form 1-acyl-sn-glycerol 3-phosphate (lysophosphatidic acid or LPA). Third, the enzyme 1-acyl-sn-glycerol-3-phosphate acyltransferase converts LPA into phosphatidic acid (PA or 1,2-diacyl-sn-glycerol 3-phosphate) by esterifying an acyl-group to the sn-2 position of the glycerol backbone. PA is then transferred to the inner mitochondrial membrane to continue cardiolipin synthesis. Fourth, magnesium-dependent phosphatidate cytidylyltransferase catalyzes the conversion of PA into CDP-diacylglycerol. Fifth, CDP-diacylglycerol--glycerol-3-phosphate 3-phosphatidyltransferase synthesizes phosphatidylglycerophosphate (PGP). Sixth, phosphatidylglycerophosphatase and protein-tyrosine phosphatase dephosphorylates PGP to form phosphatidylglycerol (PG). Last, cardiolipin synthase catalyzes the synthesis of cardiolipin by transferring a phosphatidyl group from a second CDP-diacylglycerol to PG. It requires a divalent metal cation cofactor.

## References
PMID 3027100, PMID 3755721, PMID 3015943, PMID 1721057, PMID 16682971, PMID 16141072